One subsystem of 31753 (SBRG/Pseudomonas_putida_GEMs), a genome-scale metabolic model of an organism or community that the file does not name: 8 reactions and 7 genes.
The model file names no subsystems; reactions are grouped by the subsystem or pathway that their identifiers have in BiGG, VMH, KEGG or MetaCyc, so a group may be only a fragment of its pathway.

1. arsenite transporter via proton antiport periplasm
   Arsenite [cytosol] + H+ [compartment p] => Arsenite [compartment p] + H+ [cytosol]
   Genes: PP_1929

2. Chromate reductase
   Chromate + 2 H+ + 2 Nicotinamide adenine dinucleotide - reduced + 2 O2 => Chromite + 2 Hydrogen peroxide + 2 Nicotinamide adenine dinucleotide + Superoxide anion  (cytosol)
   Genes: PP_4138

3. Chromate reductase
   Chromate + 2 H+ + 2 Nicotinamide adenine dinucleotide phosphate - reduced + 2 O2 => Chromite + 2 Hydrogen peroxide + 2 Nicotinamide adenine dinucleotide phosphate + Superoxide anion  (cytosol)
   Genes: PP_4138

4. Lead Pb2 ABC transporter efflux periplasm
   ATP [cytosol] + H2O [cytosol] + Pb2 [cytosol] => ADP [cytosol] + H+ [cytosol] + Pb2 [compartment p] + Phosphate [cytosol]
   Genes: PP_5139

5. antimonite transporter via proton antiport periplasm
   H+ [compartment p] + Antimonite [cytosol] => H+ [cytosol] + Antimonite [compartment p]
   Genes: PP_1929

6. zinc Zn2 transport out via proton antiport cytosolexternal
   H+ [compartment p] + Zinc [cytosol] => H+ [cytosol] + Zinc [extracellular space]
   Genes: PP_2410 and PP_2409 and PP_2408

7. zinc Zn2 transport out via proton antiport periplasmexternal
   H+ [compartment p] + Zinc [compartment p] => H+ [cytosol] + Zinc [extracellular space]
   Genes: PP_2410 and PP_2409 and PP_2408

8. Copper Cu2 transport out via proton antiport periplasm
   Copper [cytosol] + H+ [compartment p] + Potassium [compartment p] => Copper [compartment p] + H+ [cytosol] + Potassium [cytosol]
   Genes: PP_0026

Subsystem: Heavy Metal Tolerance